menthol biosynthesis in an organism or community that the file does not name
Subsystem of Prokaryote_Universal (emmamglass/reconstructor), a genome-scale metabolic model of an organism or community that the file does not name. It holds 5 reactions.
The model file names no subsystems; reactions are grouped by the subsystem or pathway that their identifiers have in BiGG, VMH, KEGG or MetaCyc, so a group may be only a fragment of its pathway.

- NADP + H+ + (+)-cis-Isopulegone ⇌ NADPH + Pulegone in the cytosol. RXN-5162, no gene assigned.
- O2 + Pulegone + Red-NADPH-Hemoprotein-Reductases ⇌ 2 H2O + H+ + Flavin + (+)-Menthofuran in the cytosol. rxn44698_c (EC 1.14.14.143), no gene assigned.
- O2 + Limonene + Red-NADPH-Hemoprotein-Reductases ⇌ H2O + H+ + (-)-trans-Isopiperitenol + Flavin in the cytosol. rxn41897_c (EC 1.14.14.99), no gene assigned.
- NADPH + H+ + (+)-Isomenthone ⇌ NADP + (+)-isomenthol in the cytosol. RXN-5165, no gene assigned.
- NADPH + H+ + (+)-Isomenthone ⇌ NADP + (+)-neoisomenthol in the cytosol. RXN-5166, no gene assigned.